Pathway: Monobactam biosynthesis - Labrenzia sp. VG12
KEGG pathway labr00261
Organism: Labrenzia sp. VG12 (Prokaryotes > Bacteria > Alphaproteobacteria > Labrenzia)
The steps and any description are KEGG's general ones. This genome's genes are matched to them by orthology.
Class: Metabolism > Biosynthesis of other secondary metabolites

Reactions:
* L-4-Hydroxyphenylglycine + L-Arginine + L-Serine => Nocardicin G. 5 ATP + 3 L-4-Hydroxyphenylglycine + L-Arginine + L-Serine + H2O <=> 5 AMP + 5 Diphosphate + Nocardicin G + L-4-Hydroxyphenylglycyl-L-arginine (R10880). Catalysed by MbtH protein: CHH27_13365.
* L-Aspartate => 4-Phospho-L-aspartate. ATP + L-Aspartate <=> ADP + 4-Phospho-L-aspartate (R00480, EC 2.7.2.4). Catalysed by aspartate kinase: CHH27_17185.
* Sulfate => Adenylyl sulfate. ATP + Sulfate <=> Diphosphate + Adenylyl sulfate (R00529, EC 2.7.7.4). Catalysed by bifunctional enzyme CysN/CysC: CHH27_00610; sulfate adenylyltransferase subunit 2: CHH27_00605.
* Pyruvate + L-Aspartate 4-semialdehyde => (2S,4S)-4-Hydroxy-2,3,4,5-tetrahydrodipicolinate. L-Aspartate 4-semialdehyde + Pyruvate <=> (2S,4S)-4-Hydroxy-2,3,4,5-tetrahydrodipicolinate + H2O (R10147, EC 4.3.3.7). Catalysed by 4-hydroxy-tetrahydrodipicolinate synthase: CHH27_01835, CHH27_02025, CHH27_14020.
* (2S,4S)-4-Hydroxy-2,3,4,5-tetrahydrodipicolinate => 2,3,4,5-Tetrahydrodipicolinate. 2,3,4,5-Tetrahydrodipicolinate + NAD+ + H2O <=> (2S,4S)-4-Hydroxy-2,3,4,5-tetrahydrodipicolinate + NADH + H+ (R04198, EC 1.17.1.8). Catalysed by 4-hydroxy-tetrahydrodipicolinate reductase: CHH27_21645.
* (2S,4S)-4-Hydroxy-2,3,4,5-tetrahydrodipicolinate => 2,3,4,5-Tetrahydrodipicolinate. 2,3,4,5-Tetrahydrodipicolinate + NADP+ + H2O <=> (2S,4S)-4-Hydroxy-2,3,4,5-tetrahydrodipicolinate + NADPH + H+ (R04199, EC 1.17.1.8). Catalysed by 4-hydroxy-tetrahydrodipicolinate reductase: CHH27_21645.

Other genes on the map:
* CHH27_17625: aspartate-semialdehyde dehydrogenase [K00133; EC 1.2.1.11]
